Membrane Lipid Metabolism in Escherichia coli str. K-12 substr. MG1655
Subsystem of m9-EX_glc__D_e10.0-EX_met__L_e8.33Context_Model (extrevaro/e-merlin), a genome-scale metabolic model of Escherichia coli str. K-12 substr. MG1655. It holds 35 reactions and 12 genes.
The model file names no subsystems; reactions are grouped by the subsystem or pathway that their identifiers have in BiGG, VMH, KEGG or MetaCyc, so a group may be only a fragment of its pathway.

1. Acetyl-CoA acyltransferase (hexadecanoyl-CoA), (r) (ACACT8r)
   3-Oxooctadecanoyl-CoA + CoA ⇌ Acetyl-CoA + Palmitoyl-CoA (n-C16:0CoA)  (cytosol)
   Genes: fadI or fadA

2. Acetyl-CoA C-acetyltransferase (ACACT1r), EC 2.3.1.9
   2 Acetyl-CoA ⇌ Acetoacetyl-CoA + CoA  (cytosol)
   Genes: atoB or fadI or fadA

3. 3-hydroxyacyl-CoA dehydrogenase (acetoacetyl-CoA) (HACD1), EC 1.1.1.35
   Acetoacetyl-CoA + H+ + NADH ⇌ (S)-3-Hydroxybutanoyl-CoA + NAD+  (cytosol)
   Genes: fadJ or fadB

4. 3-hydroxyacyl-CoA dehydratase (3-hydroxybutanoyl-CoA) (ECOAH1), EC 4.2.1.150, 4.2.1.17, 4.2.1.55
   (S)-3-Hydroxybutanoyl-CoA ⇌ Crotonoyl-CoA + H2O  (cytosol)
   Genes: fadJ or fadB

5. Acyl-CoA dehydrogenase (butanoyl-CoA) (ACOAD1f), EC 1.3.3.6, 1.3.8.1, 1.3.8.7
   Butanoyl-CoA + FAD ⇌ Crotonoyl-CoA + FADH2  (cytosol)
   Genes: fadE

6. Acetyl-CoA C-acyltransferase (butanoyl-CoA) (r) (ACACT2r), EC 2.3.1.16, 2.3.1.9
   Acetyl-CoA + Butanoyl-CoA ⇌ 3-Oxohexanoyl-CoA + CoA  (cytosol)
   Genes: fadI or fadA

7. 3-hydroxyacyl-CoA dehydrogenase (3-oxohexanoyl-CoA) (HACD2), EC 1.1.1.211, 1.1.1.35
   3-Oxohexanoyl-CoA + H+ + NADH ⇌ (S)-3-Hydroxyhexanoyl-CoA + NAD+  (cytosol)
   Genes: fadJ or fadB

8. 3-hydroxyacyl-CoA dehydratase (3-hydroxyhexanoyl-CoA) (ECOAH2), EC 4.2.1.17, 4.2.1.74
   (S)-3-Hydroxyhexanoyl-CoA ⇌ H2O + Trans-Hex-2-enoyl-CoA  (cytosol)
   Genes: fadJ or fadB

9. Acyl-CoA dehydrogenase (hexanoyl-CoA) (ACOAD2f), EC 1.3.99.3
   FAD + Hexanoyl-CoA (n-C6:0CoA) ⇌ FADH2 + Trans-Hex-2-enoyl-CoA  (cytosol)
   Genes: fadE

10. Acetyl-CoA C-acyltransferase (hexanoyl-CoA) (r) (ACACT3r), EC 2.3.1.9
   Acetyl-CoA + Hexanoyl-CoA (n-C6:0CoA) ⇌ 3-Oxooctanoyl-CoA + CoA  (cytosol)
   Genes: fadI or fadA

11. 3-hydroxyacyl-CoA dehydrogenase (3-oxooctanoyl-CoA) (HACD3), EC 1.1.1.211, 1.1.1.35
   3-Oxooctanoyl-CoA + H+ + NADH ⇌ (S)-3-Hydroxyoctanoyl-CoA + NAD+  (cytosol)
   Genes: fadJ or fadB

12. 3-hydroxyacyl-CoA dehydratase (3-hydroxyoctanoyl-CoA) (ECOAH3), EC 4.2.1.17, 4.2.1.74
   (S)-3-Hydroxyoctanoyl-CoA ⇌ H2O + Trans-Oct-2-enoyl-CoA  (cytosol)
   Genes: fadJ or fadB

13. Acyl-CoA dehydrogenase (octanoyl-CoA) (ACOAD3f), EC 1.3.3.6, 1.3.8.7, 1.3.8.8
   FAD + Octanoyl-CoA (n-C8:0CoA) ⇌ FADH2 + Trans-Oct-2-enoyl-CoA  (cytosol)
   Genes: fadE

14. Acetyl-CoA C-acyltransferase (octanoyl-CoA) (r) (ACACT4r), EC 2.3.1.16, 2.3.1.9
   Acetyl-CoA + Octanoyl-CoA (n-C8:0CoA) ⇌ 3-Oxodecanoyl-CoA + CoA  (cytosol)
   Genes: fadI or fadA

15. 3-hydroxyacyl-CoA dehydrogenase (3-oxodecanoyl-CoA) (HACD4), EC 1.1.1.211, 1.1.1.35
   3-Oxodecanoyl-CoA + H+ + NADH ⇌ (S)-3-Hydroxydecanoyl-CoA + NAD+  (cytosol)
   Genes: fadJ or fadB

16. 3-hydroxyacyl-CoA dehydratase (3-hydroxydecanoyl-CoA) (ECOAH4), EC 4.2.1.17, 4.2.1.74
   (S)-3-Hydroxydecanoyl-CoA ⇌ Trans-Dec-2-enoyl-CoA + H2O  (cytosol)
   Genes: fadJ or fadB

17. Acyl-CoA dehydrogenase (decanoyl-CoA) (ACOAD4f), EC 1.3.99.3
   Decanoyl-CoA (n-C10:0CoA) + FAD ⇌ Trans-Dec-2-enoyl-CoA + FADH2  (cytosol)
   Genes: fadE

18. Acetyl-CoA C-acyltransferase (decanoyl-CoA) (r) (ACACT5r), EC 2.3.1.9
   Acetyl-CoA + Decanoyl-CoA (n-C10:0CoA) ⇌ 3-Oxododecanoyl-CoA + CoA  (cytosol)
   Genes: fadI or fadA

19. 3-hydroxyacyl-CoA dehydrogenase (3-oxododecanoyl-CoA) (HACD5), EC 1.1.1.211, 1.1.1.35
   3-Oxododecanoyl-CoA + H+ + NADH ⇌ (S)-3-Hydroxydodecanoyl-CoA + NAD+  (cytosol)
   Genes: fadJ or fadB

20. 3-hydroxyacyl-CoA dehydratase (3-hydroxydodecanoyl-CoA) (ECOAH5), EC 4.2.1.17, 4.2.1.74
   (S)-3-Hydroxydodecanoyl-CoA ⇌ Trans-Dodec-2-enoyl-CoA + H2O  (cytosol)
   Genes: fadJ or fadB

21. Acyl-CoA dehydrogenase (dodecanoyl-CoA) (ACOAD5f), EC 1.3.3.6, 1.3.8.7, 1.3.8.8
   Dodecanoyl-CoA (n-C12:0CoA) + FAD ⇌ Trans-Dodec-2-enoyl-CoA + FADH2  (cytosol)
   Genes: fadE

22. Acetyl-CoA C-acyltransferase (dodecanoyl-CoA) (r) (ACACT6r), EC 2.3.1.16, 2.3.1.9
   Acetyl-CoA + Dodecanoyl-CoA (n-C12:0CoA) ⇌ 3-Oxotetradecanoyl-CoA + CoA  (cytosol)
   Genes: fadI or fadA

23. 3-hydroxyacyl-CoA dehydrogenase (3-oxotetradecanoyl-CoA) (HACD6), EC 1.1.1.211, 1.1.1.35
   3-Oxotetradecanoyl-CoA + H+ + NADH ⇌ (S)-3-Hydroxytetradecanoyl-CoA + NAD+  (cytosol)
   Genes: fadJ or fadB

24. 3-hydroxyacyl-CoA dehydratase (3-hydroxytetradecanoyl-CoA) (ECOAH6), EC 4.2.1.17, 4.2.1.74
   (S)-3-Hydroxytetradecanoyl-CoA ⇌ H2O + Trans-Tetradec-2-enoyl-CoA  (cytosol)
   Genes: fadJ or fadB

25. Acyl-CoA dehydrogenase (tetradecanoyl-CoA) (ACOAD6f), EC 1.3.3.6, 1.3.8.7, 1.3.8.8
   FAD + Tetradecanoyl-CoA (n-C14:0CoA) ⇌ FADH2 + Trans-Tetradec-2-enoyl-CoA  (cytosol)
   Genes: fadE

26. Acetyl-CoA C-acyltransferase (tetradecanoyl-CoA) (r) (ACACT7r), EC 2.3.1.155, 2.3.1.16, 2.3.1.9
   Acetyl-CoA + Tetradecanoyl-CoA (n-C14:0CoA) ⇌ 3-Oxohexadecanoyl-CoA + CoA  (cytosol)
   Genes: fadI or fadA

27. 3-hydroxyacyl-CoA dehydrogenase (3-oxohexadecanoyl-CoA) (HACD7), EC 1.1.1.211, 1.1.1.35
   3-Oxohexadecanoyl-CoA + H+ + NADH ⇌ (S)-3-Hydroxyhexadecanoyl-CoA + NAD+  (cytosol)
   Genes: fadJ or fadB

28. 3-hydroxyacyl-CoA dehydratase (3-hydroxyhexadecanoyl-CoA) (ECOAH7), EC 4.2.1.17, 4.2.1.74
   (S)-3-Hydroxyhexadecanoyl-CoA ⇌ H2O + Trans-Hexadec-2-enoyl-CoA  (cytosol)
   Genes: fadJ or fadB

29. Acyl-CoA dehydrogenase (hexadecanoyl-CoA) (ACOAD7f), EC 1.3.3.6, 1.3.8.7, 1.3.8.8
   FAD + Palmitoyl-CoA (n-C16:0CoA) ⇌ FADH2 + Trans-Hexadec-2-enoyl-CoA  (cytosol)
   Genes: fadE

30. 3-cis-2-trans-enoyl-CoA isomerase (CTECOAI7), EC 5.3.3.8
   Hexadecenoyl-CoA (n-C16:1CoA) ⇌ Trans-Hexadec-2-enoyl-CoA  (cytosol)
   Genes: fadB

31. Acetyl-CoA carboxylase (ACCOAC), EC 6.4.1.2
   Acetyl-CoA + ATP C10H12N5O13P3 + Bicarbonate → ADP C10H12N5O10P2 + H+ + Malonyl CoA C24H33N7O19P3S + Phosphate  (cytosol)
   Genes: accA and accD and accB and accC

32. Malonyl-CoA-ACP transacylase (MCOATA), EC 2.3.1.-, 2.3.1.0, 2.3.1.39
   Acyl carrier protein + Malonyl CoA C24H33N7O19P3S ⇌ CoA + Malonyl-[acyl-carrier protein]  (cytosol)
   Genes: fabD and acpP

33. 3-cis-2-trans-enoyl-CoA isomerase (CTECOAI8), EC 5.3.3.8
   Octadecenoyl-CoA (n-C18:1CoA) ⇌ Trans-Octadec-2-enoyl-CoA  (cytosol)
   Genes: fadB

34. 3-hydroxyacyl-CoA dehydratase (3-hydroxyoctadecanoyl-CoA) (ECOAH8), EC 4.2.1.134, 4.2.1.17
   (S)-3-Hydroxyoctadecanoyl-CoA ⇌ H2O + Trans-Octadec-2-enoyl-CoA  (cytosol)
   Genes: fadJ or fadB

35. 3-hydroxyacyl-CoA dehydrogenase (3-oxooctadecanoyl-CoA), peroxisomal (HACD8), EC 1.1.1.35
   3-Oxooctadecanoyl-CoA + H+ + NADH ⇌ (S)-3-Hydroxyoctadecanoyl-CoA + NAD+  (cytosol)
   Genes: fadJ or fadB